Leptolyngbya_sp.O-77 (paromita98/RECONSTRUCTION-OF-GENOME-SCALE-METABOLIC-MODEL): cyclopropane fatty acid (CFA) biosynthesis
Organism: an organism or community that the file does not name
5 reactions and 1 gene.

reaction | equation | compartment | EC | gene rule | PMID
rxn06373_c0: S-Adenosyl-L-methionine:unsaturated-phospholipid methyltransferase (cyclizing) | S-Adenosyl-L-methionine + Phospholipid olefinic fatty acid → H+ + S-Adenosyl-homocysteine + Phospholipid cyclopropane fatty acid | cytosol | 2.1.1.79 | NZ_AP017367_1_4099015_4097957 | -
rxn08206_c0: cyclopropane fatty acid synthase (Phosphatidylethanolamine, n-C16:0) | 2 S-Adenosyl-L-methionine + phosphatidylethanolamine dihexadec-9enoyl → 3 H+ + 2 S-Adenosyl-homocysteine + cyclopropane phosphatidylethanolamine dihexadec-9,10-cyclo-anoyl | cytosol | 2.1.1.79 | NZ_AP017367_1_4099015_4097957 | -
rxn08207_c0: cyclopropane fatty acid synthase (Phosphatidylglycerol, n-C16:0) | 2 S-Adenosyl-L-methionine + Phosphatidylglycerol dihexadec-9-enoyl → 2 H+ + 2 S-Adenosyl-homocysteine + cyclopropane phosphatidylglycerol dihexadec-9,10-cyclo-anoyl | cytosol | 2.1.1.79 | NZ_AP017367_1_4099015_4097957 | -
rxn08208_c0: cyclopropane fatty acid synthase (Phosphatidylethanolamine, n-C18:0) | 2 S-Adenosyl-L-methionine + phosphatidylethanolamine dioctadec-11-enoyl → 3 H+ + 2 S-Adenosyl-homocysteine + cyclopropane phosphatidylethanolamine dioctadec-11,12-cyclo-anoyl | cytosol | 2.1.1.79 | NZ_AP017367_1_4099015_4097957 | -
rxn08209_c0: cyclopropane fatty acid synthase (Phosphatidylglycerol, n-C18:0) | 2 S-Adenosyl-L-methionine + Phosphatidylglycerol dioctadec-11-enoyl → 2 H+ + 2 S-Adenosyl-homocysteine + cyclopropane phosphatidylglycerol dioctadec-11,12-cyclo-anoyl | cytosol | 2.1.1.79 | NZ_AP017367_1_4099015_4097957 | -